Citric acid cycle in Lachnospiraceae bacterium 5 1 57FAA
Subsystem of AGORA2 Lachnospiraceae bacterium 5 1 57FAA, a genome-scale metabolic model of Lachnospiraceae bacterium 5 1 57FAA, version 2.01. It holds 8 reactions and 6 genes.
Reactions are grouped by the subsystem they have in other AGORA2 strains.

reaction | equation | compartment | EC | gene rule | PMID
OAASr: Oxaloacetate synthase, reversible | Citrate + CoA + H+ ⇌ Acetyl-CoA + H2O + Oxaloacetate | cytoplasm | 2.3.3.1, 2.3.3.3, 4.1.3.7 | HMPREF0993_RS09640 | -
PPCKr: phosphoenolpyruvate carboxykinase | ATP + Oxaloacetate ⇌ ADP + CO2 + Phosphoenolpyruvate | cytoplasm | 4.1.1.49 | HMPREF0993_RS13290 | -
FRD2: fumarate reductase | Fumarate + Menaquinol 8 → Menaquinone 8 + Succinate | cytoplasm | 1.3.99.1 | unknown genes and HMPREF0993_RS07070 and unknown gene | -
SUCD1: succinate dehydrogenase | FAD + Succinate ⇌ FADH2 + Fumarate | cytoplasm | 1.3.5.2 | HMPREF0993_RS07070 | -
FRD3: fumarate reductase | 2-Demethylmenaquinol 8 + Fumarate → 2-Demethylmenaquinone 8 + Succinate | cytoplasm | 1.3.99.1 | unknown genes and HMPREF0993_RS07070 | -
SUCDi: succinate dehydrogenase (irreversible) | Ubiquinone-8 + Succinate → Fumarate + Ubiquinol-8 | cytoplasm | 1.3.5.2 | unknown genes and HMPREF0993_RS07070 and unknown genes | -
FRD7: fumarate reductase | Fumarate + Ubiquinol-8 → Ubiquinone-8 + Succinate | cytoplasm | 1.3.99.1 | - | -
FUM: Fumarase | Fumarate + H2O ⇌ L-malate | cytoplasm | 4.2.1.2 | HMPREF0993_RS05150 or HMPREF0993_RS00440 or HMPREF0993_RS05155 | -

Genes: HMPREF0993_RS07070, HMPREF0993_RS05150, HMPREF0993_RS00440, HMPREF0993_RS05155, HMPREF0993_RS09640, HMPREF0993_RS13290